Methane metabolism in Salmonella enterica subsp enterica serovar Heidelberg str 41566
Subsystem of AGORA2 Salmonella enterica subsp enterica serovar Heidelberg str 41566, a genome-scale metabolic model of Salmonella enterica subsp enterica serovar Heidelberg str 41566, version 2.01. It holds 5 reactions and 8 genes.

reaction | equation | compartment | EC | gene rule | PMID
D-arabino-3-Hexulose 6-phosphate formaldehyde-lyase | formaldehyde + D-ribulose 5-phosphate(2-) ⇌ D-arabino-6-Phospho-hex-3-ulose | cytosol | 4.1.2.43 | SEEH1566_RS40155 | -
6-phospho-3-hexuloisomerase | D-arabino-6-Phospho-hex-3-ulose ⇌ D-Fructose 6-phosphate | cytosol | 5.3.1.27 | (SEEH1566_RS40150 or SEEH1566_RS26265 or WP_000116120.1) or (SEEH1566_RS34225 or WP_001149561.1) | -
alpha,beta-Dihydroxyethyl-TPP:formaldehyde glycolaldehydetransferase | alpha,beta-Dihydroxyethyl-ThDP + formaldehyde ⇌ glycerone + H+ + Thiamine diphosphate | cytosol | - | WP_000006788.1 | -
D-Xylulose-5-phosphate:formaldehyde glycolaldehydetransferase | formaldehyde + D-xylulose 5-phosphate(2-) ⇌ glycerone + Glyceraldehyde 3-phosphate | cytosol | - | WP_000006788.1 | -
S-(hydroxymethyl)glutathione:NADP+ oxidoreductase | S-(hydroxymethyl)glutathione(1-) + NADP+ ⇌ S-formylglutathionate(1-) + H+ + NADPH | cytosol | 1.1.1.284 | WP_000646109.1 | -

Genes: SEEH1566_RS40150, SEEH1566_RS26265, WP_000116120.1, SEEH1566_RS34225, WP_001149561.1, SEEH1566_RS40155, WP_000006788.1, WP_000646109.1